Cardiolipin Biosynthesis CL(18:0/18:1(9Z)/18:1(11Z)/22:0) (SMP0099126, PW100149)

Organism: Drosophila melanogaster
Category: Metabolic

Reactions and transport:
1. NADH + Dihydroxyacetone phosphate + Hydrogen Ion => NAD + Glycerol 3-phosphate; catalyst: Glycerol-3-phosphate dehydrogenase [NAD(+)], cytoplasmic (Gpdh)
2. Stearoyl-CoA + Glycerol 3-phosphate => Coenzyme A + LPA(18:0/0:0); catalyst: BcDNA.GH07066 (mino)
3. LPA(18:0/0:0) + Oleoyl-CoA => Coenzyme A + PA(18:0/18:1(9Z)); catalyst: 1-acyl-sn-glycerol-3-phosphate acyltransferase (Agpat1)
4. Transport: PA(18:0/18:1(9Z)) [Mitochondrial Outer Membrane] => PA(18:0/18:1(9Z)) [Mitochondrial Inner Membrane]
5. Cytidine triphosphate + PA(18:0/18:1(9Z)) => CDP-DG(18:0/18:1(9Z)) + Pyrophosphate; catalyst: Phosphatidate cytidylyltransferase (CdsA-RA); EC 2.7.7.41
6. CDP-DG(18:0/18:1(9Z)) + Glycerol 3-phosphate => Cytidine monophosphate + PGP(18:0/18:1(9Z)); catalyst: CDP-diacylglycerol--glycerol-3-phosphate 3-phosphatidyltransferase (PL D); EC 2.7.8.5
7. Water + PGP(18:0/18:1(9Z)) => PG(18:0/18:1(9Z)) + Phosphate; catalyst: Phosphatidylglycerophosphatase and protein-tyrosine phosphatase 1 (PTPMT1)
8. PG(18:0/18:1(9Z)) + CDP-DG(18:1(11Z)/22:0) => Cytidine monophosphate + CL(18:0/18:1(9Z)/18:1(11Z)/22:0); catalyst: Probable cardiolipin synthase (CMP-forming) (CLS)

Linked pathways:
Glycolysis via Dihydroxyacetone phosphate

Proteins:
Phosphatidate cytidylyltransferase (CdsA-RA, B6IDT4); BcDNA.GH07066 (mino, Q9Y137); 1-acyl-sn-glycerol-3-phosphate acyltransferase (Agpat1, Q9VYJ4); Glycerol-3-phosphate dehydrogenase [NAD(+)], cytoplasmic (Gpdh, Q9VML0); CDP-diacylglycerol--glycerol-3-phosphate 3-phosphatidyltransferase (PL D, Q9VE36); Phosphatidylglycerophosphatase and protein-tyrosine phosphatase 1 (PTPMT1, Q9VCI6); Probable cardiolipin synthase (CMP-forming) (CLS, Q9VBN4)

Metabolites:
CDP-DG(18:0/18:1(9Z)); CDP-DG(18:1(11Z)/22:0); CL(18:0/18:1(9Z)/18:1(11Z)/22:0); Coenzyme A; Cytidine monophosphate; Cytidine triphosphate; Dihydroxyacetone phosphate; Glycerol 3-phosphate; Hydrogen Ion; LPA(18:0/0:0); NAD; NADH; Oleoyl-CoA; PA(18:0/18:1(9Z)); PG(18:0/18:1(9Z)); PGP(18:0/18:1(9Z)); Phosphate; Pyrophosphate; Stearoyl-CoA; Water

Description:
Cardiolipin (CL) is an important component of the inner mitochondrial membrane where it constitutes about 20% of the total lipid composition. It is essential for the optimal function of numerous enzymes that are involved in mitochondrial energy metabolism (Wikipedia). Cardiolipin biosynthesis occurs mainly in the mitochondria, but there also exists an alternative synthesis route for CDP-diacylglycerol that takes place in the endoplasmic reticulum. This second route may supplement this pathway. All membrane-localized enzymes are coloured dark green in the image. First, dihydroxyacetone phosphate (or glycerone phosphate) from glycolysis is used by the cytosolic enzyme glycerol-3-phosphate dehydrogenase [NAD(+)] to synthesize sn-glycerol 3-phosphate. Second, the mitochondrial outer membrane enzyme glycerol-3-phosphate acyltransferase esterifies an acyl-group to the sn-1 position of sn-glycerol 3-phosphate to form 1-acyl-sn-glycerol 3-phosphate (lysophosphatidic acid or LPA). Third, the enzyme 1-acyl-sn-glycerol-3-phosphate acyltransferase converts LPA into phosphatidic acid (PA or 1,2-diacyl-sn-glycerol 3-phosphate) by esterifying an acyl-group to the sn-2 position of the glycerol backbone. PA is then transferred to the inner mitochondrial membrane to continue cardiolipin synthesis. Fourth, magnesium-dependent phosphatidate cytidylyltransferase catalyzes the conversion of PA into CDP-diacylglycerol. Fifth, CDP-diacylglycerol--glycerol-3-phosphate 3-phosphatidyltransferase synthesizes phosphatidylglycerophosphate (PGP). Sixth, phosphatidylglycerophosphatase and protein-tyrosine phosphatase dephosphorylates PGP to form phosphatidylglycerol (PG). Last, cardiolipin synthase catalyzes the synthesis of cardiolipin by transferring a phosphatidyl group from a second CDP-diacylglycerol to PG. It requires a divalent metal cation cofactor.